# Ribosome - Wolbachia endosymbiont of Frankliniella intonsa
KEGG pathway wend03010
Organism: Wolbachia endosymbiont of Frankliniella intonsa (Prokaryotes > Bacteria > Alphaproteobacteria > Wolbachia)
Derived from the reference map by orthology, which does not show that the pathway is active here.
Class: Genetic Information Processing > Translation

Genes:
M3L71_00805: 30S ribosomal protein S1 [K02945]
rpsB (M3L71_03540): 30S ribosomal protein S2 [K02967]
rpsC (M3L71_06480): 30S ribosomal protein S3 [K02982]
rpsD (M3L71_04865): 30S ribosomal protein S4 [K02986]
rpsE (M3L71_06425): 30S ribosomal protein S5 [K02988]
rpsF (M3L71_07510): 30S ribosomal protein S6 [K02990]
rpsG (M3L71_03170): 30S ribosomal protein S7 [K02992]
rpsH (M3L71_06440): 30S ribosomal protein S8 [K02994]
rpsI (M3L71_02320): 30S ribosomal protein S9 [K02996]
rpsJ (M3L71_06515): 30S ribosomal protein S10 [K02946]
rpsK (M3L71_06400): 30S ribosomal protein S11 [K02948]
rpsL (M3L71_03165): 30S ribosomal protein S12 [K02950]
rpsM (M3L71_06405): 30S ribosomal protein S13 [K02952]
rpsN (M3L71_06445): 30S ribosomal protein S14 [K02954]
rpsO (M3L71_01855): 30S ribosomal protein S15 [K02956]
rpsP (M3L71_02960): 30S ribosomal protein S16 [K02959]
rpsQ (M3L71_06465): 30S ribosomal protein S17 [K02961]
rpsR (M3L71_07515): 30S ribosomal protein S18 [K02963]
rpsS (M3L71_06490): 30S ribosomal protein S19 [K02965]
rpsT (M3L71_00295): 30S ribosomal protein S20 [K02968]
rpsU (M3L71_07170): 30S ribosomal protein S21 [K02970]
rplA (M3L71_03205): 50S ribosomal protein L1 [K02863]
rplB (M3L71_06495): 50S ribosomal protein L2 [K02886]
rplC (M3L71_06510): 50S ribosomal protein L3 [K02906]
rplD (M3L71_06505): 50S ribosomal protein L4 [K02926]
rplE (M3L71_06450): 50S ribosomal protein L5 [K02931]
rplF (M3L71_06435): 50S ribosomal protein L6 [K02933]
rplL (M3L71_03215): 50S ribosomal protein L7/L12 [K02935]
rplI (M3L71_07520): 50S ribosomal protein L9 [K02939]
rplJ (M3L71_03210): 50S ribosomal protein L10 [K02864]
M3L71_03200: 50S ribosomal protein L11 [K02867]
rplM (M3L71_02325): 50S ribosomal protein L13 [K02871]
rplN (M3L71_06460): 50S ribosomal protein L14 [K02874]
rplO (M3L71_06420): 50S ribosomal protein L15 [K02876]
rplP (M3L71_06475): 50S ribosomal protein L16 [K02878]
rplQ (M3L71_06390): 50S ribosomal protein L17 [K02879]
rplR (M3L71_06430): 50S ribosomal protein L18 [K02881]
rplS (M3L71_01155): 50S ribosomal protein L19 [K02884]
rplT (M3L71_02880): 50S ribosomal protein L20 [K02887]
rplU (M3L71_06670): 50S ribosomal protein L21 [K02888]
rplV (M3L71_06485): 50S ribosomal protein L22 [K02890]
M3L71_06500: 50S ribosomal protein L23 [K02892]
rplX (M3L71_06455): 50S ribosomal protein L24 [K02895]
M3L71_07825: 50S ribosomal protein L25/general stress protein Ctc [K02897]
rpmA (M3L71_06665): 50S ribosomal protein L27 [K02899]
rpmB (M3L71_04885): 50S ribosomal protein L28 [K02902]
rpmC (M3L71_06470): 50S ribosomal protein L29 [K02904]
rpmE (M3L71_02820): 50S ribosomal protein L31 [K02909]
rpmF (M3L71_07220): 50S ribosomal protein L32 [K02911]
rpmG (M3L71_05490): 50S ribosomal protein L33 [K02913]
rpmH (M3L71_06585): 50S ribosomal protein L34 [K02914]
rpmI (M3L71_02885): 50S ribosomal protein L35 [K02916]
ykgO (M3L71_06795): type B 50S ribosomal protein L36 [K02919]
